Cardiolipin Biosynthesis CL(16:0/20:4(5Z,8Z,11Z,14Z)/20:3(11Z,14Z,17Z)/16:1(9Z)) (SMP0207482)

Organism: Homo sapiens
Category: Metabolite Pathway / Metabolic

Reactions among these elements
1. Dihydroxyacetone phosphate + NADH => Glycerol 3-phosphate + NAD; enzyme: Glycerol-3-phosphate dehydrogenase [NAD(+)], cytoplasmic (GPD1)
2. LysoPA(16:0/0:0) + Arachidonyl-CoA => PA(16:0/20:4(5Z,8Z,11Z,14Z)) + Coenzyme A; enzyme: 1-Acyl-sn-glycerol-3-phosphate acyltransferase epsilon (AGPAT5)
3. Cytidine triphosphate + PA(16:0/20:4(5Z,8Z,11Z,14Z)) => Pyrophosphate + CDP-DG(16:0/20:4(5Z,8Z,11Z,14Z)); enzyme: Phosphatidate cytidylyltransferase 2 (CDS2)
4. CDP-DG(16:0/20:4(5Z,8Z,11Z,14Z)) + Glycerol 3-phosphate => PGP(16:0/20:4(5Z,8Z,11Z,14Z)) + Cytidine monophosphate; enzyme: CDP-diacylglycerol--glycerol-3-phosphate 3-phosphatidyltransferase, mitochondrial (PGS1)

Proteins
Glycerol-3-phosphate dehydrogenase [NAD(+)], cytoplasmic (GPD1, P21695); 1-Acyl-sn-glycerol-3-phosphate acyltransferase epsilon (AGPAT5, Q9NUQ2); Phosphatidate cytidylyltransferase 2 (CDS2, O95674); CDP-diacylglycerol--glycerol-3-phosphate 3-phosphatidyltransferase, mitochondrial (PGS1, Q32NB8); Phosphatidylglycerophosphatase and protein-tyrosine phosphatase 1 (PTPMT1, Q8WUK0); Cardiolipin synthase (CRLS1, Q9UJA2); Glycerol-3-phosphate acyltransferase

Genes in the diagram
GPAM

Metabolites
Arachidonyl-CoA; CDP-DG(16:0/20:4(5Z,8Z,11Z,14Z)); Coenzyme A; Cytidine monophosphate; Cytidine triphosphate; Dihydroxyacetone phosphate; Glycerol 3-phosphate; Hydrogen Ion; LysoPA(16:0/0:0); NAD; NADH; PA(16:0/20:4(5Z,8Z,11Z,14Z)); PG(16:0/16:0); PGP(16:0/20:4(5Z,8Z,11Z,14Z)); Phosphate; Pyrophosphate; Water

Description
Cardiolipin (CL) is an important component of the inner mitochondrial membrane where it constitutes about 20% of the total lipid composition. It is essential for the optimal function of numerous enzymes that are involved in mitochondrial energy metabolism (Wikipedia). Cardiolipin biosynthesis occurs mainly in the mitochondria, but there also exists an alternative synthesis route for CDP-diacylglycerol that takes place in the endoplasmic reticulum. This second route may supplement this pathway. All membrane-localized enzymes are coloured dark green in the image. First, dihydroxyacetone phosphate (or glycerone phosphate) from glycolysis is used by the cytosolic enzyme glycerol-3-phosphate dehydrogenase [NAD(+)] to synthesize sn-glycerol 3-phosphate. Second, the mitochondrial outer membrane enzyme glycerol-3-phosphate acyltransferase esterifies an acyl-group to the sn-1 position of sn-glycerol 3-phosphate to form 1-acyl-sn-glycerol 3-phosphate (lysophosphatidic acid or LPA). Third, the enzyme 1-acyl-sn-glycerol-3-phosphate acyltransferase converts LPA into phosphatidic acid (PA or 1,2-diacyl-sn-glycerol 3-phosphate) by esterifying an acyl-group to the sn-2 position of the glycerol backbone. PA is then transferred to the inner mitochondrial membrane to continue cardiolipin synthesis. Fourth, magnesium-dependent phosphatidate cytidylyltransferase catalyzes the conversion of PA into CDP-diacylglycerol. Fifth, CDP-diacylglycerol--glycerol-3-phosphate 3-phosphatidyltransferase synthesizes phosphatidylglycerophosphate (PGP). Sixth, phosphatidylglycerophosphatase and protein-tyrosine phosphatase dephosphorylates PGP to form phosphatidylglycerol (PG). Last, cardiolipin synthase catalyzes the synthesis of cardiolipin by transferring a phosphatidyl group from a second CDP-diacylglycerol to PG. It requires a divalent metal cation cofactor.

References
PMID 16678169, PMID 21173190, PMID 22409430, PMID 18238778, PMID 16460752, PMID 24549054, PMID 7772607, PMID 14702039, PMID 17974005